Cardiolipin Biosynthesis CL(18:1(11Z)/22:6(4Z,7Z,10Z,13Z,16Z,19Z)/18:1(9Z)/22:5(7Z,10Z,13Z,16Z,19Z)) (SMP0079059, PW080075)

Organism: Bos taurus
Category: Metabolic

Summary
Cardiolipin (CL) is an important component of the inner mitochondrial membrane where it constitutes about 20% of the total lipid composition. It is essential for the optimal function of numerous enzymes that are involved in mitochondrial energy metabolism. (Wikipedia) Cardiolipin biosynthesis occurs mainly in the mitochondria, but there also exists an alternative synthesis route for CDP-diacylglycerol that takes place in the endoplasmic reticulum. This second route may supplement this pathway. All membrane-localized enzymes are coloured dark green in the image. First, dihydroxyacetone phosphate (or glycerone phosphate) from glycolysis is used by the cytosolic enzyme glycerol-3-phosphate dehydrogenase [NAD(+)] to synthesize sn-glycerol 3-phosphate. Second, the mitochondrial outer membrane enzyme glycerol-3-phosphate acyltransferase esterifies an acyl-group to the sn-1 position of sn-glycerol 3-phosphate to form 1-acyl-sn-glycerol 3-phosphate (lysophosphatidic acid or LPA). Third, the enzyme 1-acyl-sn-glycerol-3-phosphate acyltransferase converts LPA into phosphatidic acid (PA or 1,2-diacyl-sn-glycerol 3-phosphate) by esterifying an acyl-group to the sn-2 position of the glycerol backbone. PA is then transferred to the inner mitochondrial membrane to continue cardiolipin synthesis. Fourth, magnesium-dependent phosphatidate cytidylyltransferase catalyzes the conversion of PA into CDP-diacylglycerol. Fifth, CDP-diacylglycerol--glycerol-3-phosphate 3-phosphatidyltransferase synthesizes phosphatidylglycerophosphate (PGP). Sixth, phosphatidylglycerophosphatase and protein-tyrosine phosphatase dephosphorylates PGP to form phosphatidylglycerol (PG). Last, cardiolipin synthase catalyzes the synthesis of cardiolipin by transferring a phosphatidyl group from a second CDP-diacylglycerol to PG. It requires a divalent metal cation cofactor.

Proteins
Glycerol-3-phosphate dehydrogenase [NAD(+)], cytoplasmic (GPD1, Q5EA88); Phosphatidate cytidylyltransferase 2 (CDS2, A0JNC1); Dihydroxyacetone phosphate acyltransferase (GNPAT, A4IF87); CDP-diacylglycerol--glycerol-3-phosphate 3-phosphatidyltransferase, mitochondrial (PGS1, Q2KJ28); CRLS1 protein (CRLS1, A5PJS7); Protein tyrosine phosphatase, mitochondrial 1 (PTPMT1, Q2NKZ7); 1-acyl-sn-glycerol-3-phosphate acyltransferase delta (AGPAT4, Q5E9R2)

Metabolites
CDP-DG(18:1(11Z)/22:6(4Z,7Z,10Z,13Z,16Z,19Z)); CDP-DG(18:1(9Z)/22:5(7Z,10Z,13Z,16Z,19Z)); CL(18:1(11Z)/22:6(4Z,7Z,10Z,13Z,16Z,19Z)/18:1(9Z)/22:5(7Z,10Z,13Z,16Z,19Z)); Coenzyme A; Cytidine monophosphate; Cytidine triphosphate; Dihydroxyacetone phosphate; Docosahexaenoyl-CoA; Glycerol 3-phosphate; Hydrogen Ion; LPA(18:1(11Z)/0:0); NAD; NADH; PA(18:1(11Z)/22:6(4Z,7Z,10Z,13Z,16Z,19Z)); PG(18:1(11Z)/22:6(4Z,7Z,10Z,13Z,16Z,19Z)); PGP(18:1(11Z)/22:6(4Z,7Z,10Z,13Z,16Z,19Z)); Phosphate; Pyrophosphate; Water; cis-Vaccenoyl-CoA

Reactions
1. NADH + Dihydroxyacetone phosphate + Hydrogen Ion => NAD + Glycerol 3-phosphate; enzyme: Glycerol-3-phosphate dehydrogenase [NAD(+)], cytoplasmic (GPD1)
2. Glycerol 3-phosphate + cis-Vaccenoyl-CoA => Coenzyme A + LPA(18:1(11Z)/0:0); enzyme: Dihydroxyacetone phosphate acyltransferase (GNPAT)
3. Docosahexaenoyl-CoA + LPA(18:1(11Z)/0:0) => Coenzyme A + PA(18:1(11Z)/22:6(4Z,7Z,10Z,13Z,16Z,19Z)); enzyme: 1-acyl-sn-glycerol-3-phosphate acyltransferase delta (AGPAT4)
4. Transport: PA(18:1(11Z)/22:6(4Z,7Z,10Z,13Z,16Z,19Z)) [Mitochondrial Outer Membrane] => PA(18:1(11Z)/22:6(4Z,7Z,10Z,13Z,16Z,19Z)) [Mitochondrial Inner Membrane]
5. Cytidine triphosphate + PA(18:1(11Z)/22:6(4Z,7Z,10Z,13Z,16Z,19Z)) => CDP-DG(18:1(11Z)/22:6(4Z,7Z,10Z,13Z,16Z,19Z)) + Pyrophosphate; enzyme: Phosphatidate cytidylyltransferase 2 (CDS2); EC 2.7.7.41
6. CDP-DG(18:1(11Z)/22:6(4Z,7Z,10Z,13Z,16Z,19Z)) + Glycerol 3-phosphate => Cytidine monophosphate + PGP(18:1(11Z)/22:6(4Z,7Z,10Z,13Z,16Z,19Z)); enzyme: CDP-diacylglycerol--glycerol-3-phosphate 3-phosphatidyltransferase, mitochondrial (PGS1); EC 2.7.8.5
7. Water + PGP(18:1(11Z)/22:6(4Z,7Z,10Z,13Z,16Z,19Z)) => Phosphate + PG(18:1(11Z)/22:6(4Z,7Z,10Z,13Z,16Z,19Z)); enzyme: Protein tyrosine phosphatase, mitochondrial 1 (PTPMT1)
8. CDP-DG(18:1(9Z)/22:5(7Z,10Z,13Z,16Z,19Z)) + PG(18:1(11Z)/22:6(4Z,7Z,10Z,13Z,16Z,19Z)) => Cytidine monophosphate + CL(18:1(11Z)/22:6(4Z,7Z,10Z,13Z,16Z,19Z)/18:1(9Z)/22:5(7Z,10Z,13Z,16Z,19Z)); enzyme: CRLS1 protein (CRLS1)

Linked pathways
Glycolysis via Dihydroxyacetone phosphate